KBase model GCF_000789395.1: beta-Alanine metabolism
Organism: Clostridium baratii str. Sullivan
3 reactions and 1 gene.
The model file names no subsystems; reactions are grouped by the subsystem or pathway that their identifiers have in BiGG, VMH, KEGG or MetaCyc, so a group may be only a fragment of its pathway.

reaction | equation | compartment | EC | gene rule | PMID
rxn00346_c0: L-aspartate 1-carboxy-lyase (beta-alanine-forming) | L-Aspartate + H+ => CO2 + beta-Alanine | cytosol | 4.1.1.11, 4.1.1.15 | - | -
rxn00653_c0: 3-aminopropanal:NAD+ oxidoreductase | NADH + 2 H+ + beta-Alanine <=> H2O + NAD + 3-Aminopropanal | cytosol | 1.2.1.-, 1.2.1.19, 1.2.1.3 | U729_RS07140 | -
rxn01791_c0: (R)-Pantoate:beta-alanine ligase (AMP-forming) | ATP + beta-Alanine + Pantoate => PPi + AMP + 2 H+ + PAN | cytosol | 6.3.2.1 | - | -